One subsystem of AGORA2 Blautia torques ERR2221189, a genome-scale metabolic model of Blautia torques ERR2221189, version 2.01: 12 reactions and 14 genes.

1. N-Acetylglucosamine-6-Phosphate Deacetylase, EC 3.5.1.25
   N-acetyl-D-glucosamine 6-phosphate(2-) + H2O => Acetate + D-Glucosamine 6-phosphate  (cytosol)
   Genes: ERR2221189.contigs.RAST.CDS.2349
   Rhea 22939; KEGG R02059; MetaNetX MNXR95528

2. Glucosamine-6-Phosphate Deaminase, EC 3.5.99.6
   D-Glucosamine 6-phosphate + H2O => D-Fructose 6-phosphate + Ammonium  (cytosol)
   Genes: ERR2221189.contigs.RAST.CDS.967
   Rhea 12175; KEGG R00765; MetaNetX MNXR99905

3. Glutamine-Fructose-6-Phosphate Transaminase, EC 2.6.1.16
   D-Fructose 6-phosphate + L-glutamine => D-Glucosamine 6-phosphate + L-glutamate  (cytosol)
   Genes: ERR2221189.contigs.RAST.CDS.1432
   MetaNetX MNXR100107

4. Hexosaminidase, EC 3.2.1.52
   N,N-diacetylchitobiose + H2O <=> 2 N-acetyl-D-glucosamine  (cytosol)
   Genes: ERR2221189.contigs.RAST.CDS.1269 or ERR2221189.contigs.RAST.CDS.660 or ERR2221189.contigs.RAST.CDS.416 or ERR2221189.contigs.RAST.CDS.149
   MetaNetX MNXR5635

5. N-Acetylglucosamine 2-Epimerase, EC 5.1.3.8
   N-acetyl-D-glucosamine <=> N-acetyl-D-mannosamine  (cytosol)
   Genes: ERR2221189.contigs.RAST.CDS.265
   KEGG R01207; MetaNetX MNXR95247

6. UDP-N-acetyl-D-glucosamine 2-epimerase (Hydrolysis), EC 3.2.1.183, 5.1.3.14, 5.1.3.7
   H2O + UDP-N-acetyl-alpha-D-glucosamine(2-) <=> N-acetyl-D-mannosamine + H+ + UDP  (cytosol)
   Genes: ERR2221189.contigs.RAST.CDS.1518
   KEGG R00414; MetaNetX MNXR105025

7. UDP-N-Acetylglucosamine Diphosphorylase, EC 2.7.7.23
   N-Acetyl-D-glucosamine 1-phosphate + H+ + UTP => Diphosphate + UDP-N-acetyl-alpha-D-glucosamine(2-)  (cytosol)
   Genes: ERR2221189.contigs.RAST.CDS.2475 and unknown gene
   MetaNetX MNXR105033

8. UDP-N-acetylglucosamine 2-epimerase, EC 5.1.3.14
   UDP-N-acetyl-alpha-D-glucosamine(2-) <=> UDP-N-acetyl-D-mannosamine  (cytosol)
   Genes: ERR2221189.contigs.RAST.CDS.1518
   MetaNetX MNXR55976

9. beta-1,4-N-acetylmannosaminyltransferase, EC 2.4.1.187
   UDP-N-acetyl-D-mannosamine + Undecaprenyl diphospho N-acetyl-glucosamine <=> N-Acetyl-beta-D-mannosaminyl-1,4-N-acetyl-D- glucosaminyldiphosphoundecaprenol + H+ + UDP  (cytosol)
   Genes: ERR2221189.contigs.RAST.CDS.1524
   MetaNetX MNXR71097

10. UDP-N-Acetylglucosamine 4-Epimerase, EC 5.1.3.7
   UDP-N-acetyl-alpha-D-glucosamine(2-) <=> UDP-N-acetyl-D-galactosamine(2-)  (cytosol)
   Genes: ERR2221189.contigs.RAST.CDS.2501
   MetaNetX MNXR55978

11. UDP-N-acetylglucosamine 1-carboxyvinyltransferase (EC 2.5.1.7)
   Phosphoenolpyruvate + UDP-N-acetyl-alpha-D-glucosamine(2-) <=> phosphate + UDP-N-acetyl-3-O-(1-carboxyvinyl)-D-glucosamine  (cytosol)
   Genes: ERR2221189.contigs.RAST.CDS.1932
   MetaNetX MNXR55980

12. UDPgalactopyranose mutase, EC 5.4.99.9
   UDP-D-galactose(2-) => UDP-D-galacto-1,4-furanose  (cytosol)
   Genes: ERR2221189.contigs.RAST.CDS.1302
   MetaNetX MNXR55999

Genes: ERR2221189.contigs.RAST.CDS.265, ERR2221189.contigs.RAST.CDS.2349, ERR2221189.contigs.RAST.CDS.1269, ERR2221189.contigs.RAST.CDS.660, ERR2221189.contigs.RAST.CDS.416, ERR2221189.contigs.RAST.CDS.149, ERR2221189.contigs.RAST.CDS.967, ERR2221189.contigs.RAST.CDS.1432, ERR2221189.contigs.RAST.CDS.1524, ERR2221189.contigs.RAST.CDS.1518, ERR2221189.contigs.RAST.CDS.2501, ERR2221189.contigs.RAST.CDS.1932, ERR2221189.contigs.RAST.CDS.2475, ERR2221189.contigs.RAST.CDS.1302

Subsystem: Aminosugar metabolism